Pathway: Biosynthesis of nucleotide sugars - Neisseria lactamica
KEGG pathway nla01250
Organism: Neisseria lactamica (Prokaryotes > Bacteria > Betaproteobacteria > Neisseria)
The steps and any description are KEGG's general ones. This genome's genes are matched to them by orthology.
Class: Pathway map

UDP-MurNAc biosynthesis, Fru-6P => UDP-MurNAc (module M00995, complete in this genome)
1) D-Fructose 6-phosphate => D-Glucosamine 6-phosphate. L-Glutamine + D-Fructose 6-phosphate <=> L-Glutamate + D-Glucosamine 6-phosphate (R00768, EC 2.6.1.16). Catalysed by glutamine---fructose-6-phosphate transaminase (isomerizing): glmS (NLA_0050).
2) D-Glucosamine 6-phosphate => alpha-D-Glucosamine 1-phosphate. alpha-D-Glucosamine 1-phosphate <=> D-Glucosamine 6-phosphate (R02060, EC 5.4.2.10). Catalysed by phosphoglucosamine mutase: NLA_5910.
3) alpha-D-Glucosamine 1-phosphate => N-Acetyl-alpha-D-glucosamine 1-phosphate. Acetyl-CoA + alpha-D-Glucosamine 1-phosphate <=> CoA + N-Acetyl-alpha-D-glucosamine 1-phosphate (R05332, EC 2.3.1.157). Catalysed by bifunctional UDP-N-acetylglucosamine pyrophosphorylase / glucosamine-1-phosphate N-acetyltransferase: glmU (NLA_0120).
4) N-Acetyl-alpha-D-glucosamine 1-phosphate => UDP-N-acetyl-alpha-D-glucosamine. UTP + N-Acetyl-alpha-D-glucosamine 1-phosphate <=> Diphosphate + UDP-N-acetyl-alpha-D-glucosamine (R00416, EC 2.7.7.23). Catalysed by bifunctional UDP-N-acetylglucosamine pyrophosphorylase / glucosamine-1-phosphate N-acetyltransferase: glmU.
5) UDP-N-acetyl-alpha-D-glucosamine => UDP-N-acetyl-3-(1-carboxyvinyl)-D-glucosamine. Phosphoenolpyruvate + UDP-N-acetyl-alpha-D-glucosamine <=> UDP-N-acetyl-3-(1-carboxyvinyl)-D-glucosamine + Orthophosphate (R00660, EC 2.5.1.7). Catalysed by UDP-N-acetylglucosamine 1-carboxyvinyltransferase: murA (NLA_20630).
6) UDP-N-acetyl-3-(1-carboxyvinyl)-D-glucosamine => UDP-N-acetylmuramate. UDP-N-acetylmuramate + NAD+ <=> UDP-N-acetyl-3-(1-carboxyvinyl)-D-glucosamine + NADH + H+ (R03191, EC 1.3.1.98). Catalysed by UDP-N-acetylmuramate dehydrogenase: murB (NLA_14190). Alternatively: UDP-N-acetylmuramate + NADP+ <=> UDP-N-acetyl-3-(1-carboxyvinyl)-D-glucosamine + NADPH + H+ (R03192, EC 1.3.1.98). Catalysed by UDP-N-acetylmuramate dehydrogenase: murB.

ADP-LDmanHep biosynthesis, sedoheptulose-7P => ADP-LDmanHep (module M00064, complete in this genome)
1) Sedoheptulose 7-phosphate <=> D-glycero-beta-D-manno-Heptose 7-phosphate (R05645, EC 5.3.1.28). Catalysed by D-sedoheptulose 7-phosphate isomerase: lpcA (NLA_2330).
2) D-glycero-beta-D-manno-Heptose 7-phosphate => D-glycero-beta-D-manno-Heptose 1,7-bisphosphate. ATP + D-glycero-beta-D-manno-Heptose 7-phosphate <=> ADP + D-glycero-beta-D-manno-Heptose 1,7-bisphosphate (R05646, EC 2.7.1.167). Catalysed by D-glycero-beta-D-manno-heptose-7-phosphate kinase: rfaE (NLA_14110).
3) D-glycero-beta-D-manno-Heptose 1,7-bisphosphate => D-glycero-beta-D-manno-Heptose 1-phosphate. D-glycero-beta-D-manno-Heptose 1,7-bisphosphate + H2O <=> D-glycero-beta-D-manno-Heptose 1-phosphate + Orthophosphate (R05647, EC 3.1.3.82). Catalysed by D-glycero-D-manno-heptose 1,7-bisphosphate phosphatase: NLA_3460.
4) D-glycero-beta-D-manno-Heptose 1-phosphate => ADP-D-glycero-beta-D-manno-heptose. ATP + D-glycero-beta-D-manno-Heptose 1-phosphate <=> Diphosphate + ADP-D-glycero-beta-D-manno-heptose (R05644, EC 2.7.7.70). Catalysed by D-glycero-beta-D-manno-heptose 1-phosphate adenylyltransferase: NLA_2460.
5) ADP-D-glycero-beta-D-manno-heptose <=> ADP-L-glycero-beta-D-manno-heptose (R05176, EC 5.1.3.20). Catalysed by ADP-L-glycero-D-manno-heptose 6-epimerase: rfaD (NLA_14080).

CMP-KDO biosynthesis, ribulose-5P => CMP-KDO (module M00063, complete in this genome)
1) D-Ribulose 5-phosphate => D-Arabinose 5-phosphate. D-Arabinose 5-phosphate <=> D-Ribulose 5-phosphate (R01530, EC 5.3.1.13). Catalysed by arabinose-5-phosphate isomerase: NLA_4130.
2) D-Arabinose 5-phosphate => 3-Deoxy-D-manno-octulosonate 8-phosphate. 3-Deoxy-D-manno-octulosonate 8-phosphate + Orthophosphate <=> Phosphoenolpyruvate + D-Arabinose 5-phosphate + H2O (R03254, EC 2.5.1.55). Catalysed by 2-dehydro-3-deoxyphosphooctonate aldolase (KDO 8-P synthase): kdsA (NLA_11200).
3) 3-Deoxy-D-manno-octulosonate 8-phosphate => 3-Deoxy-D-manno-octulosonate. 3-Deoxy-D-manno-octulosonate 8-phosphate + H2O <=> 3-Deoxy-D-manno-octulosonate + Orthophosphate (R03350, EC 3.1.3.45). Catalysed by 3-deoxy-D-manno-octulosonate 8-phosphate phosphatase (KDO 8-P phosphatase): NLA_4140.
4) 3-Deoxy-D-manno-octulosonate => CMP-3-deoxy-D-manno-octulosonate. CTP + 3-Deoxy-D-manno-octulosonate <=> Diphosphate + CMP-3-deoxy-D-manno-octulosonate (R03351, EC 2.7.7.38). Catalysed by 3-deoxy-manno-octulosonate cytidylyltransferase (CMP-KDO synthetase): kdsB (NLA_15660).

dTDP-L-Rha biosynthesis, Glc-1P => dTDP-L-Rha (module M00793, complete in this genome)
1) D-Glucose 1-phosphate => dTDP-glucose. dTTP + D-Glucose 1-phosphate <=> Diphosphate + dTDP-glucose (R02328, EC 2.7.7.24). Catalysed by glucose-1-phosphate thymidylyltransferase: rfbA (NLA_0330).
2) dTDP-glucose => dTDP-4-oxo-6-deoxy-D-glucose. dTDP-glucose <=> dTDP-4-oxo-6-deoxy-D-glucose + H2O (R06513, EC 4.2.1.46). Catalysed by dTDP-glucose 4,6-dehydratase: rfbB (NLA_0340).
3) dTDP-4-oxo-6-deoxy-D-glucose <=> dTDP-4-dehydro-beta-L-rhamnose (R06514, EC 5.1.3.13). Catalysed by dTDP-4-dehydrorhamnose 3,5-epimerase: rfbC (NLA_0320).
4) dTDP-4-dehydro-beta-L-rhamnose => dTDP-L-rhamnose. dTDP-L-rhamnose + NADP+ <=> dTDP-4-dehydro-beta-L-rhamnose + NADPH + H+ (R02777, EC 1.1.1.133). Catalysed by dTDP-4-dehydrorhamnose reductase: rfbD (NLA_14740).

UDP-MurNAc biosynthesis, anhMurNAc => UDP-MurNAc (module M00996, complete in this genome)
1) 1,6-Anhydro-N-acetyl-beta-muramate => N-Acetylmuramic acid 6-phosphate. ATP + 1,6-Anhydro-N-acetyl-beta-muramate + H2O <=> ADP + N-Acetylmuramic acid 6-phosphate (R12755, EC 2.7.1.170). Catalysed by anhydro-N-acetylmuramic acid kinase: NLA_4330.
2) N-Acetylmuramic acid 6-phosphate => N-Acetylmuramate. N-Acetylmuramic acid 6-phosphate + H2O <=> N-Acetylmuramate + Orthophosphate (R11785, EC 3.1.3.105). Catalysed by N-acetyl-D-muramate 6-phosphate phosphatase: NLA_16140.
3) N-Acetylmuramate => N-Acetylmuramic acid alpha-1-phosphate. N-Acetylmuramate + ATP <=> N-Acetylmuramic acid alpha-1-phosphate + ADP (R11024, EC 2.7.1.221). Catalysed by N-acetylmuramate 1-kinase: NLA_19850.
4) N-Acetylmuramic acid alpha-1-phosphate => UDP-N-acetylmuramate. N-Acetylmuramic acid alpha-1-phosphate + UTP <=> UDP-N-acetylmuramate + Diphosphate (R11025, EC 2.7.7.99). Catalysed by N-acetyl-alpha-D-muramate 1-phosphate uridylyltransferase: NLA_17880.

UDP-Glc biosynthesis, Glc => UDP-Glc (module M00549, complete in this genome)
1) alpha-D-Glucose => alpha-D-Glucose 6-phosphate. ATP + alpha-D-Glucose <=> ADP + alpha-D-Glucose 6-phosphate (R01786, EC 2.7.1.2). Catalysed by glucokinase: glk (NLA_9280).
2) alpha-D-Glucose 6-phosphate => D-Glucose 1-phosphate. D-Glucose 1-phosphate <=> alpha-D-Glucose 6-phosphate (R00959, EC 5.4.2.2). Catalysed by phosphomannomutase / phosphoglucomutase: pgm (NLA_14390).
3) D-Glucose 1-phosphate => UDP-glucose. UTP + D-Glucose 1-phosphate <=> Diphosphate + UDP-glucose (R00289, EC 2.7.7.9). Catalysed by UTP--glucose-1-phosphate uridylyltransferase: galU (NLA_15940).

GDP-DDmanHep biosynthesis, sedoheptulose-7P => GDP-DDmanHep (module M01028, partly present)
1) Sedoheptulose 7-phosphate <=> D-glycero-alpha-D-manno-Heptose 7-phosphate (R09769, EC 5.3.1.28). Catalysed by D-sedoheptulose 7-phosphate isomerase: lpcA.
2) D-glycero-alpha-D-manno-Heptose 7-phosphate => D-glycero-alpha-D-manno-Heptose 1,7-bisphosphate. Reaction R09770. No gene is listed for this step.
3) D-glycero-alpha-D-manno-Heptose 1,7-bisphosphate => D-glycero-alpha-D-manno-Heptose 1-phosphate. D-glycero-alpha-D-manno-Heptose 1,7-bisphosphate + H2O <=> D-glycero-alpha-D-manno-Heptose 1-phosphate + Orthophosphate (R09771, EC 3.1.3.83). Catalysed by D-glycero-D-manno-heptose 1,7-bisphosphate phosphatase: NLA_3460.
4) D-glycero-alpha-D-manno-Heptose 1-phosphate => GDP-D-glycero-alpha-D-manno-heptose. Reaction R09772. No gene is listed for this step.

Further reactions
  UDP-N-acetyl-alpha-D-glucosamine => UDP-2-acetamido-4-dehydro-2,6-dideoxyglucose. UDP-N-acetyl-alpha-D-glucosamine <=> UDP-2-acetamido-4-dehydro-2,6-dideoxyglucose + H2O (R10266, EC 4.2.1.135). Catalysed by UDP-N-acetylglucosamine 4,6-dehydratase: pglD (NLA_17600).
  CDP-4-dehydro-6-deoxy-D-glucose => CDP-4-dehydro-3,6-dideoxy-D-glucose. CDP-4-dehydro-3,6-dideoxy-D-glucose + NAD+ + H2O <=> CDP-4-dehydro-6-deoxy-D-glucose + NADH + H+ (R03391, EC 1.17.1.1). Catalysed by CDP-4-dehydro-6-deoxyglucose reductase, E3: NLA_11910.
  CDP-4-dehydro-6-deoxy-D-glucose => CDP-4-dehydro-3,6-dideoxy-D-glucose. CDP-4-dehydro-3,6-dideoxy-D-glucose + NADP+ + H2O <=> CDP-4-dehydro-6-deoxy-D-glucose + NADPH + H+ (R03392, EC 1.17.1.1). Catalysed by CDP-4-dehydro-6-deoxyglucose reductase, E3: NLA_11910.
  D-Mannose 6-phosphate <=> D-Mannose 1-phosphate (R01818, EC 5.4.2.8). Catalysed by phosphomannomutase / phosphoglucomutase: pgm.
  UDP-glucose <=> UDP-alpha-D-galactose (R00291, EC 5.1.3.2). Catalysed by UDP-glucose 4-epimerase: galE (NLA_0350).
  alpha-D-Glucose 6-phosphate <=> D-Fructose 6-phosphate (R13199, EC 5.3.1.9). Catalysed by glucose-6-phosphate isomerase: pgi2 (NLA_3910), pgi1 (NLA_9300).
  N-Acetyl-D-glucosamine => N-Acetyl-alpha-D-glucosamine 1-phosphate. N-Acetyl-D-glucosamine + ATP <=> N-Acetyl-alpha-D-glucosamine 1-phosphate + ADP (R08968, EC 2.7.1.162, 2.7.1.-). Catalysed by N-acetylmuramate 1-kinase: NLA_19850.

Modules complete in this genome
  CMP-KDO biosynthesis, ribulose-5P => CMP-KDO (M00063)
  ADP-LDmanHep biosynthesis, sedoheptulose-7P => ADP-LDmanHep (M00064)
  UDP-Glc biosynthesis, Glc => UDP-Glc (M00549)
  dTDP-L-Rha biosynthesis, Glc-1P => dTDP-L-Rha (M00793)
  UDP-GlcNAc biosynthesis, prokaryotes, Fru-6P => UDP-GlcNAc (M00909)
  UDP-MurNAc biosynthesis, Fru-6P => UDP-MurNAc (M00995)
  UDP-MurNAc biosynthesis, anhMurNAc => UDP-MurNAc (M00996)
